Pyruvate metabolism in Clostridium sp Marseille P2538
Subsystem of AGORA2 Clostridium sp Marseille P2538, a genome-scale metabolic model of Clostridium sp Marseille P2538, version 2.01. It holds 22 reactions and 55 genes.

reaction | equation | compartment | EC | gene rule | PMID
aldehyde dehydrogenase (aminoacetaldehyde, nad[c]) | Aminoacetaldehyde + Water + Nicotinamide adenine dinucleotide <=> Glycine + 2 proton + Nicotinamide adenine dinucleotide - reduced | cytosol | 1.2.1.3 | BN6689_RS14310 | -
acetaldehyde dehydrogenase (acetylating) | Acetaldehyde + Coenzyme A + Nicotinamide adenine dinucleotide <=> Acetyl-CoA + proton + Nicotinamide adenine dinucleotide - reduced | cytosol | 1.2.1.10 | (BN6689_RS03180 or BN6689_RS07125) or (BN6689_RS01440 or BN6689_RS00445 or BN6689_RS15050 or BN6689_RS10230 or BN6689_RS07125 or BN6689_RS03180 or BN6689_RS12815) | -
Acetyl-CoA:carbon-dioxide ligase (ADP-forming) | Acetyl-CoA + Carboxybiotin-carboxyl-carrier protein => Holocarboxylase (biotin covalent bound to Lys residue of apoC) + Malonyl-CoA | cytosol | 6.4.1.2 | (BN6689_RS10060 or BN6689_RS16010) and BN6689_RS10060 | -
Pyruvate-flavodoxin oxidoreductase (EC 1.2.7.-) | Acetyl-CoA + Carbon dioxide + Reduced ferredoxin <=> Coenzyme A + Oxidized ferredoxin + proton + Pyruvate | cytosol | 1.2.7.1 | BN6689_RS10910 or BN6689_RS10915 or BN6689_RS10920 or BN6689_RS10905 | -
2-aceto-2-hydroxybutanoate synthase | 2-Oxobutanoate + proton + Pyruvate => (S)-2-Aceto-2-hydroxybutanoate + Carbon dioxide | cytosol | 2.2.1.6 | (BN6689_RS07860 or BN6689_RS11815) or (BN6689_RS08360 or BN6689_RS11810) | -
pyruvate dehydrogenase | Coenzyme A + Nicotinamide adenine dinucleotide + Pyruvate => Acetyl-CoA + Carbon dioxide + Nicotinamide adenine dinucleotide - reduced | cytosol | 1.2.1, 1.2.1.51, 1.2.4.1 | BN6689_RS07335 or BN6689_RS16780 | -
phosphotransacetylase | Acetyl-CoA + hydrogenphosphate <=> Acetyl phosphate + Coenzyme A | cytosol | 2.3.1.8 | BN6689_RS09025 or BN6689_RS06745 or BN6689_RS12795 | -
acetate kinase | Acetate + ATP <=> Acetyl phosphate + ADP | cytosol | 2.7.2.1 | BN6689_RS09030 | -
acylphosphatase (2) | Acetyl phosphate + Water => Acetate + proton + hydrogenphosphate | cytosol | 3.6.1.7 | BN6689_RS14385 | -
pyruvate formate lyase | Coenzyme A + Pyruvate => Acetyl-CoA + Formate | cytosol | 2.3.1.54 | BN6689_RS04755 or BN6689_RS01940 or BN6689_RS16640 or BN6689_RS12150 or BN6689_RS14390 or BN6689_RS01945 | -
alcohol dehydrogenase (glycerol) | D-Glyceraldehyde + proton + Nicotinamide adenine dinucleotide - reduced <=> Glycerol + Nicotinamide adenine dinucleotide | cytosol | 1.1.1.1 | BN6689_RS15050 or BN6689_RS10230 or BN6689_RS01440 or BN6689_RS00445 or BN6689_RS07125 or BN6689_RS12815 or BN6689_RS03180 | -
alcohol dehydrogenase (butanol) | butanol + Nicotinamide adenine dinucleotide <=> Butanal + proton + Nicotinamide adenine dinucleotide - reduced | cytosol | 1.1.1.- | BN6689_RS17635 or BN6689_RS01555 or BN6689_RS11370 | -
alcohol dehydrogenase Propanal | proton + Nicotinamide adenine dinucleotide - reduced + Propanal <=> Nicotinamide adenine dinucleotide + 1-Propanol | cytosol | - | BN6689_RS12815 or BN6689_RS03180 or BN6689_RS07125 or BN6689_RS01440 or BN6689_RS00445 or BN6689_RS10230 or BN6689_RS15050 | -
Dihydroxyacetone phosphotransferase | glycerone + Phosphoenolpyruvate => Dihydroxyacetone phosphate + Pyruvate | cytosol | 2.7.1.121 | (BN6689_RS20045 or BN6689_RS18310 or BN6689_RS16355) or (BN6689_RS18315 or BN6689_RS17070 or BN6689_RS16360 or BN6689_RS20050) or (BN6689_RS06510 or BN6689_RS16475 or BN6689_RS06170) | -
Methylglyoxal Synthase | Dihydroxyacetone phosphate => methylglyoxal + hydrogenphosphate | cytosol | 4.2.3.3 | BN6689_RS10120 or BN6689_RS09440 | -
Aldose Reductase (Methylglyoxal) | proton + methylglyoxal + Nicotinamide adenine dinucleotide phosphate - reduced => hydroxyacetone + Nicotinamide adenine dinucleotide phosphate | cytosol | 1.1.1.- | BN6689_RS11370 or BN6689_RS01555 or BN6689_RS17635 | -
Lactoylglutathione Lyase | Reduced glutathione + methylglyoxal => (R)-S-lactoylglutathionate(1-) | cytosol | 4.4.1.5 | BN6689_RS10565 or BN6689_RS03710 | -
D-Lactate dehydrogenase irreversible | 2 Ferricytochrome c + D-lactate => 2 Ferrocytochrome C + 2 proton + Pyruvate | cytosol | 1.1.2.4, 1.1.2.5 | BN6689_RS14900 | -
L-Lactate dehydrogenase, irreversible | 2 Ferricytochrome c + L-lactate => 2 Ferrocytochrome C + 2 proton + Pyruvate | cytosol | - | BN6689_RS05845 | -
L-Lactate dehydrogenase (ubiquinone) | L-lactate + Ubiquinone-8 => Pyruvate + Ubiquinol-8 | cytosol | 1.1.2.3 | (BN6689_RS14520 or BN6689_RS00590) or BN6689_RS05845 | -
L-Lactate dehydrogenase (menaquinone) | L-lactate + Menaquinone 8 => Menaquinol 8 + Pyruvate | cytosol | 1.1.2.3 | (BN6689_RS00590 or BN6689_RS14520) or BN6689_RS05845 | -
Malic Enzyme (NADP) | L-malate + Nicotinamide adenine dinucleotide phosphate => Carbon dioxide + Nicotinamide adenine dinucleotide phosphate - reduced + Pyruvate | cytosol | 1.1.1.40 | BN6689_RS04675 or BN6689_RS15735 or BN6689_RS12075 | -